Ethylbenzene degradation in Vibrio fischeri (strain ATCC 700601 / ES114)
Subsystem of Path2Models BMID000000141632, a genome-scale metabolic model of Vibrio fischeri (strain ATCC 700601 / ES114). It holds 1 reaction and 10 genes.
The model assigns no subsystems; reactions are grouped by the KEGG pathway of their KEGG reaction, so a group may be only a fragment of its pathway. Arrows are two-way because the pipeline did not curate directions.

reaction | equation | compartment | EC | gene rule | PMID
MNXR59866_i: R05506 | CoA + 3-oxo-3-phenylpropionyl-CoA <-> acetyl-CoA(4-) + benzoyl-CoA | intracellular | 2.3.1.-, 2.3.1.16 | fadA or fadI or VF_RS00505 or VF_RS00980 or VF_RS05105 or VF_RS06845 or VF_RS07945 or VF_RS14070 or VF_RS16610 or VF_RS16735 | -